One subsystem of AGORA2 Salmonella enterica subsp enterica serovar Heidelberg str 41573, a genome-scale metabolic model of Salmonella enterica subsp enterica serovar Heidelberg str 41573, version 2.01: 5 reactions and 6 genes.

1. Dimethylallyltranstransferase, EC 2.5.1.1
   Dimethylallyl diphosphate + Isopentenyl diphosphate => Geranyl diphosphate + Diphosphate  (cytosol)
   Genes: unknown gene and (WP_000348076.1 or SEEH1573_RS35610) and unknown gene and (SEEH1573_RS47175 or WP_001047354.1)

2. Geranyltranstransferase, EC 2.5.1.10
   Geranyl diphosphate + Isopentenyl diphosphate => Farnesyl diphosphate + Diphosphate  (cytosol)
   Genes: ((WP_001047354.1 or SEEH1573_RS47175) and unknown gene and (SEEH1573_RS35610 or WP_000348076.1) and unknown gene) or (WP_000348076.1 or SEEH1573_RS35610)

3. Farnesyltranstransferase, EC 2.5.1.29
   Farnesyl diphosphate + Isopentenyl diphosphate => 2-trans,6-trans,10-trans-geranylgeranyl diphosphate(3-) + Diphosphate  (cytosol)
   Genes: SEEH1573_RS47175 or WP_001047354.1

4. Farnesyltranstransferase (Trans, Trans, Cis-Geranylgeranyl Diphosphate-Generating), EC 2.5.1.-
   Farnesyl diphosphate + Isopentenyl diphosphate => Diphosphate + trans,trans,cis-Geranylgeranyl diphosphate  (cytosol)
   Genes: SEEH1573_RS40850

5. Squalene epoxidase (nad[c])
   proton + Nicotinamide adenine dinucleotide - reduced + O2 + squalene => (S)-2,3-epoxysqualene + Water + Nicotinamide adenine dinucleotide  (cytosol)
   Genes: WP_000826818.1

Subsystem: Cholesterol metabolism